# Cardiolipin Biosynthesis CL(i-14:0/i-15:0/i-16:0/i-14:0) (SMP0062809, PW063765)

Organism: Homo sapiens
Category: Metabolite Pathway / Disease

## Description
Cardiolipin (CL) is an important component of the inner mitochondrial membrane where it constitutes about 20% of the total lipid composition. It is essential for the optimal function of numerous enzymes that are involved in mitochondrial energy metabolism. (Wikipedia) Cardiolipin biosynthesis occurs mainly in the mitochondria, but there also exists an alternative synthesis route for CDP-diacylglycerol that takes place in the endoplasmic reticulum. This second route may supplement this pathway. All membrane-localized enzymes are coloured dark green in the image. First, dihydroxyacetone phosphate (or glycerone phosphate) from glycolysis is used by the cytosolic enzyme glycerol-3-phosphate dehydrogenase [NAD(+)] to synthesize sn-glycerol 3-phosphate. Second, the mitochondrial outer membrane enzyme glycerol-3-phosphate acyltransferase esterifies an acyl-group to the sn-1 position of sn-glycerol 3-phosphate to form 1-acyl-sn-glycerol 3-phosphate (lysophosphatidic acid or LPA). Third, the enzyme 1-acyl-sn-glycerol-3-phosphate acyltransferase converts LPA into phosphatidic acid (PA or 1,2-diacyl-sn-glycerol 3-phosphate) by esterifying an acyl-group to the sn-2 position of the glycerol backbone. PA is then transferred to the inner mitochondrial membrane to continue cardiolipin synthesis. Fourth, magnesium-dependent phosphatidate cytidylyltransferase catalyzes the conversion of PA into CDP-diacylglycerol. Fifth, CDP-diacylglycerol--glycerol-3-phosphate 3-phosphatidyltransferase synthesizes phosphatidylglycerophosphate (PGP). Sixth, phosphatidylglycerophosphatase and protein-tyrosine phosphatase dephosphorylates PGP to form phosphatidylglycerol (PG). Last, cardiolipin synthase catalyzes the synthesis of cardiolipin by transferring a phosphatidyl group from a second CDP-diacylglycerol to PG. It requires a divalent metal cation cofactor. Newly synthesized cardiolipins undergo remodeling, a process carried out by the enzyme tafazzin. A mutated tafazzin gene disrupts this post-synthetic remodeling and causes Barth syndrome (BTHS), an X-linked human disease (PMID: 16973164). BTHS patients seem to lack acyl specificity and consequently, many potential cardiolipin species can exist (PMID: 16226238).

## Proteins
Phosphatidate cytidylyltransferase 2 (CDS2, O95674); Cardiolipin synthase (CRLS1, Q9UJA2); CDP-diacylglycerol--glycerol-3-phosphate 3-phosphatidyltransferase, mitochondrial (PGS1, Q32NB8); Glycerol-3-phosphate acyltransferase 1, mitochondrial (GPAM, Q9HCL2); Glycerol-3-phosphate dehydrogenase [NAD(+)], cytoplasmic (GPD1, P21695); Phosphatidylglycerophosphatase and protein-tyrosine phosphatase 1 (PTPMT1, Q8WUK0); 1-acyl-sn-glycerol-3-phosphate acyltransferase epsilon (AGPAT5, Q9NUQ2)

## Metabolites
CDP-DG(i-14:0/i-15:0); CDP-DG(i-16:0/i-14:0); CL(i-14:0/i-15:0/i-16:0/i-14:0); Coenzyme A; Cytidine monophosphate; Cytidine triphosphate; Dihydroxyacetone phosphate; Glycerol 3-phosphate; Hydrogen Ion; Isopentadecanoyl-CoA; Isotetradecanoyl-CoA; LPA(i-14:0/0:0); NAD; NADH; PA(i-14:0/i-15:0); PG(i-14:0/i-15:0); PGP(i-14:0/i-15:0); Phosphate; Pyrophosphate; Water

## Reactions
1. NADH + Dihydroxyacetone phosphate + Hydrogen Ion => NAD + Glycerol 3-phosphate; catalysed by Glycerol-3-phosphate dehydrogenase [NAD(+)], cytoplasmic (GPD1)
2. Isotetradecanoyl-CoA + Glycerol 3-phosphate => Coenzyme A + LPA(i-14:0/0:0); catalysed by Glycerol-3-phosphate acyltransferase 1, mitochondrial (GPAM)
3. LPA(i-14:0/0:0) + Isopentadecanoyl-CoA => Coenzyme A + PA(i-14:0/i-15:0); catalysed by 1-acyl-sn-glycerol-3-phosphate acyltransferase epsilon (AGPAT5)
4. Cytidine triphosphate + PA(i-14:0/i-15:0) => CDP-DG(i-14:0/i-15:0) + Pyrophosphate; catalysed by Phosphatidate cytidylyltransferase 2 (CDS2); EC 2.7.7.41
5. CDP-DG(i-14:0/i-15:0) + Glycerol 3-phosphate => PGP(i-14:0/i-15:0) + Cytidine monophosphate; catalysed by CDP-diacylglycerol--glycerol-3-phosphate 3-phosphatidyltransferase, mitochondrial (PGS1); EC 2.7.8.5
6. PGP(i-14:0/i-15:0) + Water => PG(i-14:0/i-15:0) + Phosphate; catalysed by Phosphatidylglycerophosphatase and protein-tyrosine phosphatase 1 (PTPMT1)
7. PG(i-14:0/i-15:0) + CDP-DG(i-16:0/i-14:0) => Cytidine monophosphate + CL(i-14:0/i-15:0/i-16:0/i-14:0); catalysed by Cardiolipin synthase (CRLS1)

## Linked pathways
Glycolysis via Dihydroxyacetone phosphate

## References
PMID 16678169, PMID 21173190, PMID 22409430, PMID 18238778, PMID 16460752, PMID 24549054, PMID 7772607, PMID 14702039, PMID 17974005